# Methane metabolism - Achromobacter sp. JD417
KEGG pathway achj00680
Organism: Achromobacter sp. JD417 (Prokaryotes > Bacteria > Betaproteobacteria > Achromobacter)
Genes are placed on KEGG's reference pathway by orthology. The organism may not use every step.
Only part of this genome's gene assignments is listed here.
Class: Metabolism > Energy metabolism

Methane is metabolized principally by methanotrophs and methanogens in the global carbon cycle. Methanotrophs consume methane as the only source of carbon, while methanogens produce methane as a metabolic byproduct. Methylotrophs, which are microorganisms that can obtain energy for growth by oxidizing one-carbon compounds, such as methanol and methane, are situated between methanotrophs and methanogens. Methanogens can obtain energy for growth by converting a limited number of substrates to methane under anaerobic conditions. Three types of methanogenic pathways are known: CO2 to methane, methanol to methane, and acetate to methane. Methanogens use 2-mercaptoethanesulfonate (CoM; coenzyme M) as the terminal methyl carrier in methanogenesis and have four enzymes for CoM biosynthesis. Coenzyme B-Coenzyme M heterodisulfide reductase (Hdr), requiring for the final reaction steps of methanogenic pathway, is divided into two types: cytoplasmic HdrABC in most methanogens and membrane-bound HdrED in Methanosarcina species. In methanotrophs and methyltrophs methane is oxidized to form formaldehyde, which is at the diverging point for further oxidation to CO2 for energy source and assimilation for biosynthesis. There are three pathways that convert formaldehyde to C2 or C3 compounds: serine pathway, ribulose monophosphate pathway, and xylulose monophosphate pathway. The first two pathways are found in prokaryotes and the third is found in yeast. As a special case of methylotrophs, various amines can be used as carbon sources in trimethylamine metabolism.

Serine biosynthesis, glycerate-3P => serine (module M00020, complete in this genome)
Step 1: 3-Phospho-D-glycerate => 3-Phosphonooxypyruvate. 3-Phospho-D-glycerate + NAD+ <=> 3-Phosphonooxypyruvate + NADH + H+ (R01513, EC 1.1.1.95). Catalysed by D-3-phosphoglycerate dehydrogenase / 2-oxoglutarate reductase: LN047_13895.
Step 2: 3-Phosphonooxypyruvate => O-Phospho-L-serine. O-Phospho-L-serine + 2-Oxoglutarate <=> 3-Phosphonooxypyruvate + L-Glutamate (R04173, EC 2.6.1.52). Catalysed by phosphoserine aminotransferase: serC (LN047_07275).
Step 3: O-Phospho-L-serine => L-Serine. O-Phospho-L-serine + H2O <=> L-Serine + Orthophosphate (R00582, EC 3.1.3.3). Catalysed by phosphoserine phosphatase: serB (LN047_06170).

Formaldehyde assimilation, xylulose monophosphate pathway (module M00344, partly present)
Step 1: Formaldehyde => Glycerone. Reaction R01440.
Step 2: Glycerone => Glycerone phosphate. Reaction R01011.
Step 3: Glycerone phosphate <=> D-Fructose 1,6-bisphosphate. D-Fructose 1,6-bisphosphate <=> Glycerone phosphate + D-Glyceraldehyde 3-phosphate (R01068, EC 4.1.2.13). Catalysed by fructose-bisphosphate aldolase, class II: fba (LN047_21725).
Step 4: D-Fructose 1,6-bisphosphate => D-Fructose 6-phosphate. D-Fructose 1,6-bisphosphate + H2O <=> D-Fructose 6-phosphate + Orthophosphate (R00762, EC 3.1.3.11). Catalysed by fructose-1,6-bisphosphatase I: LN047_08050.

Further reactions
* L-Serine => Hydroxypyruvate. L-Serine + Glyoxylate <=> Hydroxypyruvate + Glycine (R00588, EC 2.6.1.45). Catalysed by alanine-glyoxylate transaminase / serine-glyoxylate transaminase / serine-pyruvate transaminase: LN047_10585, LN047_12120.
* 2-Phospho-D-glycerate <=> Phosphoenolpyruvate. 2-Phospho-D-glycerate <=> Phosphoenolpyruvate + H2O (R00658, EC 4.2.1.11). Catalysed by enolase 1/2/3: eno (LN047_06795).
* Phosphoenolpyruvate => Oxaloacetate. Orthophosphate + Oxaloacetate <=> H2O + Phosphoenolpyruvate + CO2 (R00345, EC 4.1.1.31). Catalysed by phosphoenolpyruvate carboxylase: ppc (LN047_26200).
* Oxaloacetate => (S)-Malate. (S)-Malate + NAD+ <=> Oxaloacetate + NADH + H+ (R00342, EC 1.1.1.37). Catalysed by malate dehydrogenase: LN047_06870.
* Acetyl phosphate <=> Acetyl-CoA. Acetyl-CoA + Orthophosphate <=> CoA + Acetyl phosphate (R00230, EC 2.3.1.8). Catalysed by phosphate acetyltransferase: LN047_21865.
* (2R)-3-Sulfolactate => 3-Sulfopyruvate. (2R)-3-Sulfolactate + NAD+ <=> 3-Sulfopyruvate + NADH + H+ (R07136, EC 1.1.1.37). Catalysed by malate dehydrogenase: LN047_06870.
* 2-Phospho-D-glycerate <=> 3-Phospho-D-glycerate (R01518, EC 5.4.2.11). Catalysed by 2,3-bisphosphoglycerate-dependent phosphoglycerate mutase: gpmA (LN047_26690).
* Formate => CO2. Formate + NAD+ <=> H+ + CO2 + NADH (R00519, EC 1.17.1.9). Catalysed by formate dehydrogenase major subunit: fdnG (LN047_01765), fdhF (LN047_22220).
* S-Formylglutathione => Formate. S-Formylglutathione + H2O <=> Formate + Glutathione (R00527, EC 3.1.2.12). Catalysed by S-formylglutathione hydrolase: fghA (LN047_01010).

Modules complete in this genome
* Serine biosynthesis, glycerate-3P => serine (M00020)
